One subsystem of Path2Models BMID000000142376, a genome-scale metabolic model of Staphylococcus aureus (strain ECT-R 2): 12 reactions and 14 genes.
The model assigns no subsystems; reactions are grouped by the KEGG pathway of their KEGG reaction, so a group may be only a fragment of its pathway. Arrows are two-way because the pipeline did not curate directions.

1. isocitrate hydro-lyase (cis-aconitate-forming), EC 4.2.1.3
   H2O + cis-aconitate(3-) ⇌ isocitrate(3-)  (intracellular)
   Genes: ECTR2_1208

2. citrate hydro-lyase (cis-aconitate-forming), EC 4.2.1.3, 4.2.1.4
   H2O + cis-aconitate(3-) ⇌ citrate  (intracellular)
   Genes: ECTR2_1208

3. acetyl-CoA:oxaloacetate C-acetyltransferase (thioester-hydrolysing), EC 2.3.3.1, 2.3.3.3, 4.1.3.7
   H2O + acetyl-CoA(4-) + oxaloacetate ⇌ H(+) + CoA + citrate  (intracellular)
   Genes: ECTR2_1535

4. Acetyl-CoA:acetyl-CoA C-acetyltransferase, EC 2.3.1.16, 2.3.1.9
   CoA + acetoacetyl-CoA(4-) ⇌ 2 acetyl-CoA(4-)  (intracellular)
   Genes: ECTR2_315 or ECTR2_529

5. L-Glutamate:ammonia ligase (ADP-forming), EC 6.3.1.2
   H(+) + L-glutamine zwitterion + ADP + phosphate ⇌ NH4(+) + ATP + L-glutamate  (intracellular)
   Genes: ECTR2_1166

6. glycine synthase, EC 1.4.4.2, 1.8.1.4, 2.1.2.10
   glycine + (6S)-5,6,7,8-tetrahydrofolate + NAD(+) ⇌ NADH(2-) + CO(2) + NH4(+) + (6R)-5,10-methylenetetrahydrofolate  (intracellular)
   Genes: ECTR2_759 or ECTR2_1388

7. Formate:NAD+ oxidoreductase, EC 1.2.1.2
   formate + NAD(+) ⇌ NADH(2-) + CO(2)  (intracellular)
   Genes: ECTR2_140 or ECTR2_2168

8. 5,10-Methylenetetrahydrofolate:glycine hydroxymethyltransferase, EC 2.1.2.1
   (6R)-5,10-methylenetetrahydrofolate + H2O + glycine ⇌ L-serine + (6S)-5,6,7,8-tetrahydrofolate  (intracellular)
   Genes: ECTR2_1969 or ECTR2_1388

9. L-Serine:glyoxylate aminotransferase, EC 2.6.1.45
   L-serine + glyoxylate ⇌ glycine + 3-hydroxypyruvate  (intracellular)
   Genes: ECTR2_1969

10. ATP:(R)-glycerate 3-phosphotransferase, EC 2.7.1.31
   H(+) + 3-phospho-D-glycerate + ADP ⇌ D-glycerate + ATP  (intracellular)
   Genes: ECTR2_2290 or ECTR2_692

11. 2-Phosphoglycolate phosphohydrolase, EC 3.1.3.18
   H2O + 2-phosphonatoglycolate(3-) ⇌ glycolate + phosphate  (intracellular)
   Genes: ECTR2_509

12. hydrogen-peroxide:hydrogen-peroxide oxidoreductase, EC 1.11.1.21, 1.11.1.6
   2 H2O + dioxygen ⇌ 2 hydrogen peroxide  (intracellular)
   Genes: ECTR2_1193

Genes: ECTR2_1208, ECTR2_1535, ECTR2_315, ECTR2_529, ECTR2_1166, ECTR2_2290, ECTR2_692, ECTR2_1969, ECTR2_1388, ECTR2_140, ECTR2_2168, ECTR2_509, ECTR2_759, ECTR2_1193

Subsystem: Glyoxylate and dicarboxylate metabolism